Path2Models BMID000000140473: Biosynthesis of type II polyketide products
Organism: Alicycliphilus denitrificans (strain JCM 14587 / BC)
1 reaction and 4 genes.
The model assigns no subsystems; reactions are grouped by the KEGG pathway of their KEGG reaction, so a group may be only a fragment of its pathway. Arrows are two-way because the pipeline did not curate directions.

- 2 H(+) + NADH(2-) + flavin mononucleotide <=> FMNH2 + NAD(+) in the intracellular. FMNH2:NAD+ oxidoreductase (EC 1.5.1.-, 1.5.1.29, 1.5.1.39, 1.5.1.41, 1.5.1.42), encoded by Alide_1801 or MetaCyc_GHGY_44_MONOMER or MetaCyc_GHGY_3011_MONOMER or MetaCyc_GHGY_3355_MONOMER.